# Cardiolipin Biosynthesis CL(22:6(4Z,7Z,10Z,13Z,16Z,19Z)/18:1(11Z)/22:6(4Z,7Z,10Z,13Z,16Z,19Z)/22:5(4Z,7Z,10Z,13Z,16Z)) (SMP0030188, PW031066)

Organism: Homo sapiens
Category: Metabolic

## Summary
Cardiolipin (CL) is an important component of the inner mitochondrial membrane where it constitutes about 20% of the total lipid composition. It is essential for the optimal function of numerous enzymes that are involved in mitochondrial energy metabolism. (Wikipedia) Cardiolipin biosynthesis occurs mainly in the mitochondria, but there also exists an alternative synthesis route for CDP-diacylglycerol that takes place in the endoplasmic reticulum. This second route may supplement this pathway. All membrane-localized enzymes are coloured dark green in the image. First, dihydroxyacetone phosphate (or glycerone phosphate) from glycolysis is used by the cytosolic enzyme glycerol-3-phosphate dehydrogenase [NAD(+)] to synthesize sn-glycerol 3-phosphate. Second, the mitochondrial outer membrane enzyme glycerol-3-phosphate acyltransferase esterifies an acyl-group to the sn-1 position of sn-glycerol 3-phosphate to form 1-acyl-sn-glycerol 3-phosphate (lysophosphatidic acid or LPA). Third, the enzyme 1-acyl-sn-glycerol-3-phosphate acyltransferase converts LPA into phosphatidic acid (PA or 1,2-diacyl-sn-glycerol 3-phosphate) by esterifying an acyl-group to the sn-2 position of the glycerol backbone. PA is then transferred to the inner mitochondrial membrane to continue cardiolipin synthesis. Fourth, magnesium-dependent phosphatidate cytidylyltransferase catalyzes the conversion of PA into CDP-diacylglycerol. Fifth, CDP-diacylglycerol--glycerol-3-phosphate 3-phosphatidyltransferase synthesizes phosphatidylglycerophosphate (PGP). Sixth, phosphatidylglycerophosphatase and protein-tyrosine phosphatase dephosphorylates PGP to form phosphatidylglycerol (PG). Last, cardiolipin synthase catalyzes the synthesis of cardiolipin by transferring a phosphatidyl group from a second CDP-diacylglycerol to PG. It requires a divalent metal cation cofactor.

## Reactions and transport
1. NADH + Dihydroxyacetone phosphate + Hydrogen Ion => NAD + Glycerol 3-phosphate; catalysed by Glycerol-3-phosphate dehydrogenase [NAD(+)], cytoplasmic (GPD1)
2. Docosahexaenoyl-CoA + Glycerol 3-phosphate => Coenzyme A + LPA(22:6(4Z,7Z,10Z,13Z,16Z,19Z)/0:0); catalysed by Glycerol-3-phosphate acyltransferase 1, mitochondrial (GPAM)
3. LPA(22:6(4Z,7Z,10Z,13Z,16Z,19Z)/0:0) + cis-Vaccenoyl-CoA => Coenzyme A + PA(22:6(4Z,7Z,10Z,13Z,16Z,19Z)/18:1(11Z)); catalysed by 1-acyl-sn-glycerol-3-phosphate acyltransferase epsilon (AGPAT5)
4. Cytidine triphosphate + PA(22:6(4Z,7Z,10Z,13Z,16Z,19Z)/18:1(11Z)) => CDP-DG(22:6(4Z,7Z,10Z,13Z,16Z,19Z)/18:1(11Z)) + Pyrophosphate; catalysed by Phosphatidate cytidylyltransferase 2 (CDS2); EC 2.7.7.41
5. CDP-DG(22:6(4Z,7Z,10Z,13Z,16Z,19Z)/18:1(11Z)) + Glycerol 3-phosphate => PGP(22:6(4Z,7Z,10Z,13Z,16Z,19Z)/18:1(11Z)) + Cytidine monophosphate; catalysed by CDP-diacylglycerol--glycerol-3-phosphate 3-phosphatidyltransferase, mitochondrial (PGS1); EC 2.7.8.5
6. PGP(22:6(4Z,7Z,10Z,13Z,16Z,19Z)/18:1(11Z)) + Water => PG(22:6(4Z,7Z,10Z,13Z,16Z,19Z)/18:1(11Z)) + Phosphate; catalysed by Phosphatidylglycerophosphatase and protein-tyrosine phosphatase 1 (PTPMT1)
7. PG(22:6(4Z,7Z,10Z,13Z,16Z,19Z)/18:1(11Z)) + CDP-DG(22:6(4Z,7Z,10Z,13Z,16Z,19Z)/22:5(4Z,7Z,10Z,13Z,16Z)) => Cytidine monophosphate + CL(22:6(4Z,7Z,10Z,13Z,16Z,19Z)/18:1(11Z)/22:6(4Z,7Z,10Z,13Z,16Z,19Z)/22:5(4Z,7Z,10Z,13Z,16Z)); catalysed by Cardiolipin synthase (CRLS1)

## Linked pathways
Glycolysis via Dihydroxyacetone phosphate

## Proteins
Phosphatidate cytidylyltransferase 2 (CDS2, O95674); Cardiolipin synthase (CRLS1, Q9UJA2); CDP-diacylglycerol--glycerol-3-phosphate 3-phosphatidyltransferase, mitochondrial (PGS1, Q32NB8); Glycerol-3-phosphate acyltransferase 1, mitochondrial (GPAM, Q9HCL2); Glycerol-3-phosphate dehydrogenase [NAD(+)], cytoplasmic (GPD1, P21695); Phosphatidylglycerophosphatase and protein-tyrosine phosphatase 1 (PTPMT1, Q8WUK0); 1-acyl-sn-glycerol-3-phosphate acyltransferase epsilon (AGPAT5, Q9NUQ2)

## Metabolites
CDP-DG(22:6(4Z,7Z,10Z,13Z,16Z,19Z)/18:1(11Z)); CDP-DG(22:6(4Z,7Z,10Z,13Z,16Z,19Z)/22:5(4Z,7Z,10Z,13Z,16Z)); CL(22:6(4Z,7Z,10Z,13Z,16Z,19Z)/18:1(11Z)/22:6(4Z,7Z,10Z,13Z,16Z,19Z)/22:5(4Z,7Z,10Z,13Z,16Z)); Coenzyme A; Cytidine monophosphate; Cytidine triphosphate; Dihydroxyacetone phosphate; Docosahexaenoyl-CoA; Glycerol 3-phosphate; Hydrogen Ion; LPA(22:6(4Z,7Z,10Z,13Z,16Z,19Z)/0:0); NAD; NADH; PA(22:6(4Z,7Z,10Z,13Z,16Z,19Z)/18:1(11Z)); PG(22:6(4Z,7Z,10Z,13Z,16Z,19Z)/18:1(11Z)); PGP(22:6(4Z,7Z,10Z,13Z,16Z,19Z)/18:1(11Z)); Phosphate; Pyrophosphate; Water; cis-Vaccenoyl-CoA

## References
PMID 16678169, PMID 21173190, PMID 22409430, PMID 18238778, PMID 16460752, PMID 24549054, PMID 7772607, PMID 14702039, PMID 17974005